AGORA 1.03 Methylobacterium mesophilicum SR1.6/6: Nucleotide salvage pathway
Organism: Methylobacterium mesophilicum SR1.6/6
4 reactions and 3 genes.

1. Adenine Phosphoribosyltransferase (ADPT), EC 2.4.2.7, 2.4.2.8
   Adenine + 5-Phospho-alpha-D-ribose 1-diphosphate -> AMP + Diphosphate  (cytosol)
   Genes: g.32388.CDS.2571

2. Guanine Phosphoribosyltransferase (GUAPRT), EC 2.4.2.22, 2.4.2.7, 2.4.2.8
   Guanine + 5-Phospho-alpha-D-ribose 1-diphosphate -> GMP + Diphosphate  (cytosol)
   Genes: g.32388.CDS.5101

3. Hypoxanthine Phosphoribosyltransferase (Hypoxanthine) (HXPRT), EC 2.4.2.8
   Hypoxanthine + 5-Phospho-alpha-D-ribose 1-diphosphate -> IMP + Diphosphate  (cytosol)
   Genes: g.32388.CDS.5101

4. uracil phosphoribosyltransferase (UPPRT), EC 2.4.2.9
   5-Phospho-alpha-D-ribose 1-diphosphate + uracil -> Diphosphate + UMP  (cytosol)
   Genes: g.32388.CDS.1095 and unknown gene